One subsystem of Lactobacillus reuteri DSM 20016 (Tjmoutinho/Lactobacillus), a genome-scale metabolic model of Limosilactobacillus reuteri subsp. reuteri JCM 1112 = DSM 20016: 4 reactions and 3 genes.
The model file names no subsystems; reactions are grouped by the subsystem or pathway that their identifiers have in BiGG, VMH, KEGG or MetaCyc, so a group may be only a fragment of its pathway.

- NADP + (S)-3-Hydroxybutyryl-CoA ⇌ NADPH + H+ + Acetoacetyl-CoA in the cytosol. (S)-3-Hydroxybutanoyl-CoA:NADP+ oxidoreductase (EC 1.1.1.157), encoded by 557436_._17_._peg_._277 or 557436_._17_._peg_._277.
- H2O + 4-Carboxy-2-hydroxymuconate semialdehyde ⇌ Formate + H+ + 4-Methylene-2-oxoglutarate in the cytosol. rxn11610 (EC 3.7.1.-), encoded by 557436_._17_._peg_._637.
- H+ + 4-Carboxymuconolactone → CO2 + 3-oxoadipate-enol-lactone in the cytosol. 4-Carboxymuconolactone carboxy-lyase (EC 4.1.1.44), encoded by 557436_._17_._peg_._1006.
- 2 H2O + 6-Ketoxycyclohex-1-ene-1-carboxyl-CoA ⇌ H+ + 3-Hydroxypimelyl-CoA in the cytosol. rxn03873 (EC 3.7.1.-, 3.7.1.21), encoded by 557436_._17_._peg_._637.

Genes: 557436_._17_._peg_._277, 557436_._17_._peg_._637, 557436_._17_._peg_._1006

Subsystem: Benzoate degradation